2025-01-21-gap-filled-all-independent (C-CoMP-STC/GEM-mit1002): Murein Recycling
Organism: an organism or community that the file does not name
6 reactions and 4 genes.
The model file names no subsystems; reactions are grouped by the subsystem or pathway that their identifiers have in BiGG, VMH, KEGG or MetaCyc, so a group may be only a fragment of its pathway.

reaction | equation | compartment | EC | gene rule | PMID
murein D,D-endopeptidase (murein4px4p) (periplasm) | H2O + two disacharide linked murein units, tetrapeptide corsslinked tetrapeptide (A2pm->D-ala) (middle of chain) <=> two linked disacharide tetrapeptide murein units (uncrosslinked, middle of chain) | cytosol | - | 1826_gene | -
N-Acetyl-D-glucosamine(anhydrous)N-Acetylmuramyl-tetrapeptide beta -1,4-N-acetylglucosaminidase | H2O + N-Acetyl-D-glucosamine(anhydrous)N-Acetylmuramyl-tetrapeptide <=> N-Acetyl-D-glucosamine + 1,6-anhydrous-N-Acetylmuramyl-tetrapeptide | cytosol | - | 1578_gene and 523_gene | -
1,6-anhydrous-N-Acetylmuramate kinase | H2O + ATP + 1,6-anhydrous-N-Acetylmuramate => ADP + MurNAc 6-phosphate | cytosol | - | 3047_gene or 3047_gene | -
murein D,D-endopeptidase (murein4px4px4p) (periplasm) | H2O + three disacharide linked murein units (tetrapeptide crosslinked tetrapeptide (A2pm->D-ala) & tetrapeptide corsslinked tetrapeptide (A2pm->D-ala)) (middle of chain) <=> three disacharide linked murein units (tetrapeptide crosslinked tetrapeptide (A2pm->D-ala), one uncrosslinked tetrapaptide) (middle of chain) | cytosol | - | 1826_gene | -
L-alanyl-gamma-D-glutamyl-meso-diaminopimelate hydrolase | L-alanine-D-glutamate-meso-2,6-diaminoheptanedioate + H2O => meso-2,6-Diaminopimelate + L-alanine-D-glutamate | cytosol | - | - | - Closed in the default model.
UDP-N-acetylmuramate:L-alanyl-gamma-D-glutamyl-meso-diaminopimelate ligase | UDP-MurNAc + ATP + L-alanine-D-glutamate-meso-2,6-diaminoheptanedioate => UDP-N-acetylmuramoyl-L-alanyl-D-gamma-glutamyl-meso-2-6-diaminopimelate + ADP + Phosphate + H+ | cytosol | - | - | - Closed in the default model.

Genes: 1826_gene, 1578_gene, 523_gene, 3047_gene